Xylene degradation in an organism or community that the file does not name
Subsystem of 1313.39228 (emmamglass/PATHGENN), a genome-scale metabolic model of an organism or community that the file does not name. It holds 3 reactions and 2 genes.
The model file names no subsystems; reactions are grouped by the subsystem or pathway that their identifiers have in BiGG, VMH, KEGG or MetaCyc, so a group may be only a fragment of its pathway.
The model names genes by KEGG entries, such as spn:SP_1017. These are probably homologs, not this organism's own genes.

1. 2-Hydroxy-5-Methyl-Cis,Cis-Muconate 2-Oxo-5-Methyl-Cis-Muconate Isomerase (rxn03690_c), EC 5.3.2.-
   2-Hydroxy-5-methyl-cis,cis-muconate <-> 2-Oxo-5-methyl-cis-muconate  (cytosol)
   Genes: spn:SP_1017

2. 4-Methylcatechol:oxygen 2,3-oxidoreductase(decyclizing) (rxn03607_c), EC 1.13.11.2
   4-Methylcatechol + O2 -> 2-Hydroxy-5-methyl-cis,cis-muconic semialdehyde + H+  (cytosol)
   Genes: sne:SPN23F00820

3. 3-Methylcatechol:oxygen 2,3-oxidoreductase(decyclizing) (rxn02861_c), EC 1.13.11.2
   3-Methylcatechol + O2 -> 2-Hydroxy-6-oxo-hept-2,4-dienoate + H+  (cytosol)
   Genes: sne:SPN23F00820